model_updatedBiggDatabase (BioSystemsUM/bit-analysis): genome-scale metabolic model of an organism or community that the file does not name
File model_Sthermophilus_random3_permissive.xml in the GitHub repository BioSystemsUM/bit-analysis.

The model has 1731 reactions, 2204 metabolites and 400 genes. Metabolites by compartment: cytosol 989, outside 467, extracellular space 458, periplasm 290.
The model file names no subsystems; reactions are grouped by the subsystem or pathway that their identifiers have in BiGG, VMH, KEGG or MetaCyc, so a group may be only a fragment of its pathway.

Subsystems (reactions, genes):
- Reactions with no subsystem: 793, 308
- Transport: 652, 93
- Exchange and demand reactions: 286, 0